Transport of unknown mechanism in an organism or community that the file does not name
Subsystem of SRR9222236.asm1 (Gibbons-Lab/2021_microbiome_course_data), a genome-scale metabolic model of an organism or community that the file does not name. It holds 6 reactions and 1 gene.
The model file names no subsystems; reactions are grouped by the subsystem or pathway that their identifiers have in BiGG, VMH, KEGG or MetaCyc, so a group may be only a fragment of its pathway.

1. Release of biotin across the basolatral membrane
   Biotin [cytosol] <-> Biotin [extracellular space]
   Genes: k79_16_53

2. DH23t
   2,3-Dihydroxybenzoate [cytosol] + H+ [cytosol] -> 2,3-dihydroxybenzoate [extracellular space]

3. HAMt
   Hydroxylamine [extracellular space] -> Hydroxylamine [cytosol]

4. IBTOLt
   Isobutanol [cytosol] -> Isobutanol [extracellular space]

5. Transport of (R)-Pantothenate
   (R)-Pantothenate [extracellular space] <-> (R)-Pantothenate [cytosol]

6. Thiamine transprot (passive - red blood cell)
   Thiamin [extracellular space] <-> Thiamin [cytosol]